One subsystem of SRR9220185.asm1 (Gibbons-Lab/2021_microbiome_course_data), a genome-scale metabolic model of an organism or community that the file does not name: 6 reactions and 2 genes.
The model file names no subsystems; reactions are grouped by the subsystem or pathway that their identifiers have in BiGG, VMH, KEGG or MetaCyc, so a group may be only a fragment of its pathway.

- Betaine aldehyde + H2O + NADP+ => Glycine betaine + 2 H+ + NADPH in the cytosol. Betaine-aldehyde dehydrogenase (EC 1.2.1.8), encoded by k141_10_20. Rhea 30067, 30068; KEGG R02566; MetaNetX MNXR96238.
- Choline sulfate + H2O => Choline + H+ + Sulfate in the cytosol. CHOLINE-SULFATASE-RXN (EC 3.1.6.6), no gene assigned. Rhea 20820, 20821; KEGG R01028; MetaNetX MNXR96704.
- L-Carnitine + NAD+ => 3 dehydrocarnitine + H+ + NADH in the cytosol. Carnitine 3 dehydrogenase, no gene assigned.
- 3 dehydrocarnitine + Succinyl-CoA => 3 dehydrocarnitine coenzyme A + Succinate in the cytosol. 3 oxoacid CoA transferase  Succinyl CoA dehydrocarnitine, no gene assigned.
- CoA + 3 dehydrocarnitine coenzyme A <=> Acetyl-CoA + Glycine betaine coenzyme A in the cytosol. Glycine betaine CoA C acetyltransferase, encoded by k141_95_120.
- Glycine betaine coenzyme A + H2O => CoA + Glycine betaine + H+ in the cytosol. Glycine betaine CoA thioesterase, no gene assigned.

Subsystem: Alternate Carbon and Nitrogen source, Amines and Polyamines Metabolism